One subsystem of TRUNC_050 (petemeng/metagenomics-best-practices), a genome-scale metabolic model of an organism or community that the file does not name: 4 reactions and 1 gene.

1. 4-hydroxybenzaldehyde:NAD+ oxidoreductase, EC 1.2.1.28
   H2O + NAD + p-Hydroxybenzaldehyde <=> 2 H+ + NADH + 4-Hydroxybenzoate  (cytosol)
   Genes: TRUNC_050__k141_48685_4

2. 4-Hydroxybenzaldehyde:NADP+ oxidoreductase, EC 1.2.1.96
   H2O + NADP + p-Hydroxybenzaldehyde <=> 2 H+ + NADPH + 4-Hydroxybenzoate  (cytosol)
   Genes: TRUNC_050__k141_48685_4

3. 3-hydroxybenzaldehyde:NAD+ oxidoreductase, EC 1.2.1.28
   H2O + NAD + 3-Hydroxybenzaldehyde <=> 2 H+ + NADH + 3-Hydroxybenzoate  (cytosol)
   Genes: TRUNC_050__k141_48685_4

4. G6PDH1, EC 1.2.1.67
   NAD + D-glucose-6-phosphate => H+ + NADH + 6-phospho-D-glucono-1-5-lactone  (cytosol)
   Genes: TRUNC_050__k141_48685_4

Subsystem: 4-hydroxymandelate degradation